Cardiolipin Biosynthesis CL(18:2(9Z,12Z)/18:0/18:0/22:5(7Z,10Z,13Z,16Z,19Z)) (SMP0217255)

Organism: Homo sapiens
Category: Metabolite Pathway / Metabolic

Summary
Cardiolipin (CL) is an important component of the inner mitochondrial membrane where it constitutes about 20% of the total lipid composition. It is essential for the optimal function of numerous enzymes that are involved in mitochondrial energy metabolism (Wikipedia). Cardiolipin biosynthesis occurs mainly in the mitochondria, but there also exists an alternative synthesis route for CDP-diacylglycerol that takes place in the endoplasmic reticulum. This second route may supplement this pathway. All membrane-localized enzymes are coloured dark green in the image. First, dihydroxyacetone phosphate (or glycerone phosphate) from glycolysis is used by the cytosolic enzyme glycerol-3-phosphate dehydrogenase [NAD(+)] to synthesize sn-glycerol 3-phosphate. Second, the mitochondrial outer membrane enzyme glycerol-3-phosphate acyltransferase esterifies an acyl-group to the sn-1 position of sn-glycerol 3-phosphate to form 1-acyl-sn-glycerol 3-phosphate (lysophosphatidic acid or LPA). Third, the enzyme 1-acyl-sn-glycerol-3-phosphate acyltransferase converts LPA into phosphatidic acid (PA or 1,2-diacyl-sn-glycerol 3-phosphate) by esterifying an acyl-group to the sn-2 position of the glycerol backbone. PA is then transferred to the inner mitochondrial membrane to continue cardiolipin synthesis. Fourth, magnesium-dependent phosphatidate cytidylyltransferase catalyzes the conversion of PA into CDP-diacylglycerol. Fifth, CDP-diacylglycerol--glycerol-3-phosphate 3-phosphatidyltransferase synthesizes phosphatidylglycerophosphate (PGP). Sixth, phosphatidylglycerophosphatase and protein-tyrosine phosphatase dephosphorylates PGP to form phosphatidylglycerol (PG). Last, cardiolipin synthase catalyzes the synthesis of cardiolipin by transferring a phosphatidyl group from a second CDP-diacylglycerol to PG. It requires a divalent metal cation cofactor.

References
PMID 16678169, PMID 21173190, PMID 22409430, PMID 18238778, PMID 16460752, PMID 24549054, PMID 7772607, PMID 14702039, PMID 17974005